heterolactic fermentation in Streptococcus thermophilus JIM 8232
Subsystem of Generated by homology with MetaCyc database (JunGeng/Microbiota-D3), a genome-scale metabolic model of Streptococcus thermophilus JIM 8232. It holds 13 reactions and 15 genes.

- (S)-lactate + NAD+ <-> NADH + H+ + pyruvate in the system. L-lactate dehydrogenase (EC 1.1.1.27), encoded by WP_014621369.1 or WP_014621732.1. Rhea 23447; KEGG R00703.
- 2-phospho-D-glycerate <-> 3-phospho-D-glycerate in the system. 2,3-bisphosphoglycerate-dependent phosphoglycerate mutase (EC 5.4.2.11), encoded by H0506_RS05530 [WP_011226119.1].
- ATP + 3-phospho-D-glycerate <-> ADP + 3-phospho-D-glyceroyl-phosphate in the system. phosphoglycerate kinase;3-phosphoglycerate kinase (EC 2.7.2.3), encoded by WP_011681644.1. Rhea 14804; KEGG R01512.
- D-glyceraldehyde 3-phosphate + NAD+ + phosphate <-> 3-phospho-D-glyceroyl-phosphate + NADH + H+ in the system. glyceraldehyde-3-phosphate dehydrogenase;NAD-dependent glyceraldehyde-3-phosphate dehydrogenase;NAD+-dependent glyceraldehyde-3-phosphate dehydrogenase;glyceraldehyde 3-phosphate dehydrogenase (EC 1.2.1.12), encoded by WP_014621967.1. Rhea 10303; KEGG R01061.
- ATP + D-Glucose -> ADP + D-glucose-6-phosphate + H+ in the system. glucokinase;alpha-D-glucopyranose 6-kinase;ATP:D-glucose 6-phosphotransferase;hexokinase (EC 2.7.1.1, 2.7.1.2), encoded by H0506_RS03635 [WP_011225772.1]. Rhea 17825; KEGG R01786, R00299.
- D-glucose-6-phosphate <-> beta-D-fructofuranose 6-phosphate in the system. phosphohexose isomerase;phosphoglucose isomerase;glucose-6-phosphate isomerase;Glucose-6-phosphate isomerase;glucose 6-phosphate isomerase (EC 5.3.1.9), encoded by WP_014621107.1. Rhea 11819; KEGG R00771.
- ATP + beta-D-fructofuranose -> ADP + beta-D-fructofuranose 6-phosphate + H+ in the system. fructokinase;ATP:D-fructose 6-phosphotransferase;manno(fructo)kinase (EC 2.7.1.4), encoded by WP_014621951.1. Rhea 16126; KEGG R00760.
- ethanol + NAD+ <-> acetaldehyde + NADH + H+ in the system. alcohol dehydrogenase;ethanol dehydrogenase;NAD-dependent alcohol dehydrogenase;ethanol:NAD+ oxidoreductase (EC 1.1.1.1), encoded by WP_014608758.1 or WP_014622019.1 or WP_100273195.1. Rhea 25293; KEGG R00754.
- acetaldehyde + CoA + NAD+ <-> acetyl-CoA + NADH + H+ in the system. acetaldehyde dehydrogenase (acylating);acetaldehyde dehydrogenase (acetylating);acylating aldehyde dehydrogenase (EC 1.2.1.10), encoded by WP_014608758.1 or WP_014622019.1 or WP_100273195.1. Rhea 23291; KEGG R00228.
- acetyl-CoA + phosphate <-> acetyl phosphate + CoA in the system. phosphate acetyltransferase;phosphotransacetylase (EC 2.3.1.8), encoded by WP_011227420.1. Rhea 19524; KEGG R00230.
- 2-phospho-D-glycerate <-> phosphoenolpyruvate + H2O in the system. enolase;phosphoglycerate enolase;phosphopyruvate hydratase (EC 4.2.1.11), encoded by WP_011680939.1. Rhea 10167; KEGG R00658.
- ADP + phosphoenolpyruvate + H+ -> ATP + pyruvate in the system. pyruvate kinase (EC 2.7.1.40), encoded by WP_014621699.1. Rhea 18157; KEGG R00200.
- D-ribulose 5-phosphate <-> D-xylulose 5-phosphate in the system. ribulose-phosphate 3-epimerase;ribulose phosphate 3-epimerase;pentose-5-phosphate 3-epimerase (EC 5.1.3.1), encoded by rpe [WP_002946609.1]. Rhea 13680; KEGG R01529.